A KEGG organism pathway
Organism: Yersinia pestis Z176003 (Prokaryotes > Bacteria > Enterobacteria > Yersinia)
The steps and any description are KEGG's general ones. This genome's genes are matched to them by orthology.

Reactions:
- 5-Fluoromuconolactone => 2-Maleylacetate. 5-Fluoromuconolactone + H2O <=> 2-Maleylacetate + Hydrofluoric acid (R08120, EC 3.1.1.45). Catalysed by carboxymethylenebutenolidase: YPZ3_3344.
- 4-Fluoromuconolactone => 2-Maleylacetate. 4-Fluoromuconolactone + H2O <=> 2-Maleylacetate + Hydrofluoric acid (R08121, EC 3.1.1.45). Catalysed by carboxymethylenebutenolidase: YPZ3_3344.

Name of this pathway: Fluorobenzoate degradation - Yersinia pestis Z176003
KEGG pathway ypz00364
Class: Metabolism > Xenobiotics biodegradation and metabolism
